Aminoacyl-tRNA biosynthesis in Homo sapiens
Subsystem of blankName (saracardoso/Metabolic_Models), a genome-scale metabolic model of Homo sapiens. It holds 20 reactions and 20 genes.

1. MAR05130, EC 6.1.1.1
   ATP + tRNA(tyr) + tyrosine -> AMP + L-tyrosyl-tRNA(tyr) + PPi  (cytosol)
   Genes: YARS1

2. MAR05131, EC 6.1.1.7
   alanine + ATP + tRNA(ala) -> AMP + L-alanyl-tRNA(ala) + PPi  (cytosol)
   Genes: AARS1

3. MAR05132, EC 6.1.1.19
   arginine + ATP + tRNA(arg) -> AMP + L-arginyl-tRNA(arg) + PPi  (cytosol)
   Genes: RARS1

4. MAR05133, EC 6.1.1.22
   asparagine + ATP + tRNA(asn) -> AMP + L-asparaginyl-tRNA(asn) + PPi  (cytosol)
   Genes: NARS1

5. MAR05134, EC 6.1.1.12
   aspartate + ATP + tRNA(asp) -> AMP + L-aspartyl-tRNA(asp) + PPi  (cytosol)
   Genes: DARS1

6. MAR05135, EC 6.1.1.16
   ATP + cysteine + tRNA(cys) -> AMP + L-cysteinyl-tRNA(cys) + PPi  (cytosol)
   Genes: CARS1

7. MAR05136, EC 6.1.1.18
   ATP + glutamine + tRNA(gln) -> AMP + L-glutaminyl-tRNA(gln) + PPi  (cytosol)
   Genes: QARS1

8. MAR05137, EC 6.1.1.17
   ATP + glutamate + tRNA(glu) -> AMP + L-glutamyl-tRNA(glu) + PPi  (cytosol)
   Genes: EPRS1

9. MAR05138, EC 6.1.1.14
   ATP + glycine + tRNA(gly) -> AMP + glycyl-tRNA(gly) + PPi  (cytosol)
   Genes: GARS1

10. MAR05139, EC 6.1.1.21
   ATP + histidine + tRNA(his) -> AMP + L-histidyl-tRNA(his) + PPi  (cytosol)
   Genes: HARS1

11. MAR05140, EC 6.1.1.5
   ATP + isoleucine + tRNA(ile) -> AMP + L-isoleucyl-tRNA(ile) + PPi  (cytosol)
   Genes: IARS1

12. MAR05141, EC 6.1.1.4
   ATP + leucine + tRNA(leu) -> AMP + L-leucyl-tRNA(leu) + PPi  (cytosol)
   Genes: LARS1

13. MAR05142, EC 6.1.1.6
   ATP + lysine + tRNA(lys) -> AMP + L-lysyl-tRNA(lys) + PPi  (cytosol)
   Genes: KARS1

14. MAR05143, EC 6.1.1.10
   ATP + methionine + tRNA(met) -> AMP + L-methionyl-tRNA(met) + PPi  (cytosol)
   Genes: MARS1

15. MAR05145, EC 6.1.1.20
   ATP + phenylalanine + tRNA(phe) -> AMP + L-phenylalanyl-tRNA(phe) + PPi  (cytosol)
   Genes: FARSB and FARSA

16. MAR05146, EC 6.1.1.15
   ATP + proline + tRNA(pro) -> AMP + L-prolyl-tRNA(pro) + PPi  (cytosol)
   Genes: EPRS1

17. MAR05147, EC 6.1.1.11
   ATP + serine + tRNA(ser) -> AMP + L-seryl-tRNA(ser) + PPi  (cytosol)
   Genes: SARS1

18. MAR05148, EC 6.1.1.3
   ATP + threonine + tRNA(thr) -> AMP + L-threonyl-tRNA(thr) + PPi  (cytosol)
   Genes: TARS1

19. MAR05149, EC 6.1.1.2
   ATP + tRNA(trp) + tryptophan -> AMP + L-tryptophanyl-tRNA(trp) + PPi  (cytosol)
   Genes: WARS1

20. MAR05150, EC 6.1.1.9
   ATP + tRNA(val) + valine -> AMP + L-valyl-tRNA(val) + PPi  (cytosol)
   Genes: VARS1